# RNA degradation - Parageobacillus thermoglucosidasius DSM 2542
KEGG pathway ptl03018
Organism: Parageobacillus thermoglucosidasius DSM 2542 (Prokaryotes > Bacteria > Bacilli > Parageobacillus)
Derived from the reference map by orthology, which does not show that the pathway is active here.
Class: Genetic Information Processing > Folding, sorting and degradation

Genes
  AOT13_18150: 6-phosphofructokinase [K00850; EC 2.7.1.11]
  AOT13_09330: polynucleotide phosphorylase [K00962; EC 2.7.7.8]
  eno (AOT13_00740): enolase [K01689; EC 4.2.1.11]
  AOT13_15805: ATP-dependent DNA helicase [K03654; EC 5.6.2.4]
  dnaK (AOT13_16990): molecular chaperone DnaK [K04043]
  groEL (AOT13_04590): molecular chaperone GroEL [K04077; EC 5.6.1.7]
  AOT13_04385: DEAD/DEAH box helicase [K05592; EC 5.6.2.7]
  AOT13_00720: ribonuclease R [K12573; EC 3.1.13.1]
